One subsystem of 1307444.5 (emmamglass/PATHGENN), a genome-scale metabolic model of Fusobacterium hwasookii ChDC F300: 33 reactions and 12 genes.
The model file names no subsystems; reactions are grouped by the subsystem or pathway that their identifiers have in BiGG, VMH, KEGG or MetaCyc, so a group may be only a fragment of its pathway.
Identifiers like fhw:RN87_05105 are KEGG genes, often of other species, which seem to stand in for this genome's matching genes.

1. ACCOACr, EC 6.4.1.2
   H2CO3 + ATP + Acetyl-CoA -> Malonyl-CoA + ADP + Phosphate + H+  (cytosol)
   Genes: fhw:RN87_05105 or fhw:RN87_05110

2. FabD, EC 2.3.1.39, 2.3.1.85, 2.3.1.86
   H+ + Malonyl-CoA + ACP <-> Malonyl-acyl-carrierprotein- + CoA  (cytosol)
   Genes: fhw:RN87_11460

3. 3-oxo-hexanoyl-[acyl-carrier protein] synthase, EC 2.3.1.179, 2.3.1.180, 2.3.1.41
   Butyryl-ACP + Malonyl-acyl-carrierprotein- <-> CO2 + 3-Oxohexanoyl-[acp] + ACP  (cytosol)
   Genes: fhw:RN87_11450

4. 3-Hydroxyhexanoyl-[Acyl-Carrier Protein] Reductase, EC 1.1.1.100, 2.3.1.85, 2.3.1.86
   NADP + D-3-Hydroxyhexanoyl-[acp] <-> 3-Oxohexanoyl-[acp] + NADPH  (cytosol)
   Genes: asac:ATHSA_1478 or cyp:PCC8801_2383 or fhw:RN87_05490

5. 3-oxoacyl-[acyl-carrier-protein] synthase, EC 2.3.1.179, 2.3.1.180, 2.3.1.41
   Myristoyl-ACP + Malonyl-acyl-carrierprotein- <-> CO2 + 3-oxohexadecanoyl-acp + ACP  (cytosol)
   Genes: fhw:RN87_11450

6. (3R)-3-Hydroxypalmitoyl-[acyl-carrier-protein]:NADP+ oxidoreductase, EC 1.1.1.100, 2.3.1.85, 2.3.1.86
   NADP + 2 H+ + R-3-hydroxypalmitoyl-acyl-carrierprotein- <-> 3-oxohexadecanoyl-acp + NADPH  (cytosol)
   Genes: asac:ATHSA_1478 or cyp:PCC8801_2383 or fhw:RN87_05490

7. 3-oxo-decanoyl-[acyl-carrier protein] synthase, EC 2.3.1.179, 2.3.1.180, 2.3.1.41
   Octanoyl-ACP + Malonyl-acyl-carrierprotein- <-> CO2 + 3-oxodecanoyl-acp + ACP  (cytosol)
   Genes: fhw:RN87_11450

8. (3R)-3-Hydroxydecanoyl-[acyl-carrier-protein]:NADP+ oxidoreductase, EC 1.1.1.100, 2.3.1.85, 2.3.1.86
   NADP + (R)-3-Hydroxydecanoyl-[acyl-carrier protein] <-> 3-oxodecanoyl-acp + NADPH + H+  (cytosol)
   Genes: asac:ATHSA_1478 or cyp:PCC8801_2383 or fhw:RN87_05490

9. Beta-Ketoacyl-Acp Synthetase, EC 2.3.1.179, 2.3.1.180, 2.3.1.41
   Dodecanoyl-ACP + Malonyl-acyl-carrierprotein- <-> CO2 + 3-oxotetradecanoyl-acp + ACP  (cytosol)
   Genes: fhw:RN87_11450

10. 3-Oxo-Meristoyl-[Acyl-Carrier Protein] Reductase, EC 1.1.1.100, 2.3.1.85, 2.3.1.86
   NADP + HMA <-> 3-oxotetradecanoyl-acp + NADPH  (cytosol)
   Genes: asac:ATHSA_1478 or cyp:PCC8801_2383 or fhw:RN87_05490

11. 3-oxo-octanoyl-[acyl-carrier protein] synthase, EC 2.3.1.179, 2.3.1.180, 2.3.1.41
   H+ + Hexanoyl-ACP + Malonyl-acyl-carrierprotein- <-> CO2 + 3-oxooctanoyl-acp + ACP  (cytosol)
   Genes: fhw:RN87_11450

12. (3R)-3-Hydroxyoctanoyl-[acyl-carrier-protein]:NADP+ oxidoreductase, EC 1.1.1.100, 2.3.1.85, 2.3.1.86
   NADP + (R)-3-Hydroxyoctanoyl-[acyl-carrier protein] <-> 3-oxooctanoyl-acp + NADPH + H+  (cytosol)
   Genes: asac:ATHSA_1478 or cyp:PCC8801_2383 or fhw:RN87_05490

13. Acetoacetyl-[Acyl-Carrier Protein] Synthase, EC 2.3.1.179, 2.3.1.180, 2.3.1.41
   Acetyl-ACP + Malonyl-acyl-carrierprotein- <-> CO2 + Acetoacetyl-ACP + ACP  (cytosol)
   Genes: fhw:RN87_11450

14. (3R)-3-Hydroxybutanoyl-[acyl-carrier protein]:NADP+ oxidoreductase, EC 1.1.1.100, 2.3.1.85, 2.3.1.86
   NADP + (R)-3-Hydroxybutanoyl-[acyl-carrier protein] <-> Acetoacetyl-ACP + NADPH  (cytosol)
   Genes: asac:ATHSA_1478 or cyp:PCC8801_2383 or fhw:RN87_05490

15. 3-oxo-dodecanoyl-[acyl-carrier protein] synthase, EC 2.3.1.179, 2.3.1.180, 2.3.1.41
   Decanoyl-ACP + Malonyl-acyl-carrierprotein- <-> CO2 + 3-oxododecanoyl-acp + ACP  (cytosol)
   Genes: fhw:RN87_11450

16. 3-Oxo-Dodecanoyl-[Acyl-Carrier Protein] Reductase, EC 1.1.1.100, 2.3.1.85, 2.3.1.86
   NADP + D-3-Hydroxydodecanoyl-[acp] <-> 3-oxododecanoyl-acp + NADPH  (cytosol)
   Genes: asac:ATHSA_1478 or cyp:PCC8801_2383 or fhw:RN87_05490

17. 3-Oxoacyl-[Acyl-Carrier-Protein] Synthase Homolog, EC 2.3.1.-, 2.3.1.179, 2.3.1.41
   H+ + hexadecanoyl-acp + Malonyl-acyl-carrierprotein- <-> 3-Oxostearoyl-[acp] + CO2 + ACP  (cytosol)
   Genes: fhw:RN87_11450

18. acetyl-CoA:[acyl-carrier-protein] S-acetyltransferase, EC 2.3.1.179, 2.3.1.180, 2.3.1.38
   Acetyl-CoA + ACP -> CoA + Acetyl-ACP  (cytosol)

19. Acyl-Coenzyme A Ligase, EC 6.2.1.3
   Palmitate + ATP + CoA -> PPi + AMP + H+ + Palmitoyl-CoA  (cytosol)
   Genes: fhw:RN87_08910 or fhw:RN87_07570 or eyy:EGYY_03190

20. Fatty-Acid Synthase, EC 2.3.1.85, 2.3.1.86, 4.2.1.58
   (R)-3-Hydroxyoctanoyl-[acyl-carrier protein] <-> (2E)-Octenoyl-[acp] + H2O  (cytosol)
   Genes: fhw:RN87_05970

21. Trans Oct-2-Enoyl-[Acp] Reductase, EC 1.3.1.9, 2.3.1.86
   Octanoyl-ACP + NAD <-> NADH + H+ + (2E)-Octenoyl-[acp]  (cytosol)
   Genes: fhw:RN87_11305

22. Fatty-Acid Synthase, EC 2.3.1.85, 2.3.1.86, 4.2.1.58
   D-3-Hydroxyhexanoyl-[acp] <-> (2E)-Hexenoyl-[acp] + H2O  (cytosol)
   Genes: fhw:RN87_05970

23. Trans Hex-2-Enoyl-[Acp]-Reductase, EC 1.3.1.9, 2.3.1.86
   Hexanoyl-ACP + NAD <-> NADH + H+ + (2E)-Hexenoyl-[acp]  (cytosol)
   Genes: fhw:RN87_11305

24. Fatty-Acid Synthase, EC 2.3.1.85, 2.3.1.86, 4.2.1.58
   (R)-3-Hydroxydecanoyl-[acyl-carrier protein] <-> (2E)-Decenoyl-[acp] + H2O + H+  (cytosol)
   Genes: fhw:RN87_05970

25. 2enoyl-acp reductase (c10:0), EC 1.3.1.9, 2.3.1.86
   Decanoyl-ACP + NAD <-> NADH + 2 H+ + (2E)-Decenoyl-[acp]  (cytosol)
   Genes: fhw:RN87_11305

26. Crotonoyl-[Acyl-Carrier-Protein] Hydratase, EC 4.2.1.58
   (R)-3-Hydroxybutanoyl-[acyl-carrier protein] <-> But-2-enoyl-[acyl-carrier protein] + H2O  (cytosol)
   Genes: fhw:RN87_05970

27. 2enoyl-acp reductase (c4:0), EC 1.3.1.9, 2.3.1.86
   Butyryl-ACP + NAD <-> NADH + 2 H+ + But-2-enoyl-[acyl-carrier protein]  (cytosol)
   Genes: fhw:RN87_11305

28. Fatty-Acid Synthase, EC 2.3.1.85, 2.3.1.86, 4.2.1.58
   D-3-Hydroxydodecanoyl-[acp] <-> (2E)-Dodecenoyl-[acp] + H2O  (cytosol)
   Genes: fhw:RN87_05970

29. Trans Dodec-2-Enoyl-[Acp] Reductase, EC 1.3.1.9, 2.3.1.86
   Dodecanoyl-ACP + NAD <-> NADH + 2 H+ + (2E)-Dodecenoyl-[acp]  (cytosol)
   Genes: fhw:RN87_11305

30. Fatty-Acid Synthase, EC 2.3.1.85, 2.3.1.86, 4.2.1.59
   HMA <-> (2E)-Tetradecenoyl-[acp] + H2O  (cytosol)
   Genes: fhw:RN87_05970

31. C-acyltransferase(decarboxylating, oxoacyl- and enoyl-reducing), EC 1.3.1.9, 2.3.1.86
   NAD + Myristoyl-ACP <-> NADH + 2 H+ + (2E)-Tetradecenoyl-[acp]  (cytosol)
   Genes: fhw:RN87_11305

32. Fatty-Acid Synthase, EC 2.3.1.85, 2.3.1.86, 4.2.1.61
   R-3-hydroxypalmitoyl-acyl-carrierprotein- + 2 H+ <-> (2E)-Hexadecenoyl-[acp] + H2O  (cytosol)
   Genes: fhw:RN87_05970

33. 2enoyl-acp reductase (c16:0), EC 1.3.1.9, 2.3.1.86
   hexadecanoyl-acp + NAD <-> NADH + H+ + (2E)-Hexadecenoyl-[acp]  (cytosol)
   Genes: fhw:RN87_11305

Genes: fhw:RN87_05105, fhw:RN87_05110, fhw:RN87_08910, fhw:RN87_07570, eyy:EGYY_03190, fhw:RN87_11460, fhw:RN87_05970, fhw:RN87_11305, asac:ATHSA_1478, cyp:PCC8801_2383, fhw:RN87_05490, fhw:RN87_11450

Subsystem: Fatty acid biosynthesis